One subsystem of 796_or_mb1_mdr_rdr_dp_mb2_lib_bz_fix (JorgeAEP/JorgeEspejel_MasterThesis), a genome-scale metabolic model of an organism or community that the file does not name: 11 reactions and 9 genes.
The model file names no subsystems; reactions are grouped by the subsystem or pathway that their identifiers have in BiGG, VMH, KEGG or MetaCyc, so a group may be only a fragment of its pathway.

reaction | equation | compartment | EC | gene rule | PMID
3-deoxy -D-manno-octulosonic -acid 8-phosphate synthase | D-Arabinose 5-phosphate + H2O + Phosphoenolpyruvate => 3-Deoxy-D-manno-octulosonate 8-phosphate + Phosphate | cytosol | 2.5.1.55 | CPMLCC_01009 | -
3-deoxy-manno-octulosonate-8-phosphatase | H2O + 3-Deoxy-D-manno-octulosonate 8-phosphate => 3-Deoxy-D-manno-2-octulosonate + Phosphate | cytosol | 3.1.3.45 | - | -
3-deoxy-manno-octulosonate cytidylyltransferase | CTP + 3-Deoxy-D-manno-2-octulosonate => CMP-3-deoxy-D-manno-octulosonate + Diphosphate | cytosol | 2.7.7.38 | CPMLCC_04529 | -
3-deoxy-D-manno-octulosonic acid transferase | CMP-3-deoxy-D-manno-octulosonate + 2,3,2'3'-Tetrakis(beta-hydroxymyristoyl)-D-glucosaminyl-1,6-beta-D-glucosamine 1,4'-bisphosphate => CMP + H+ + KDO-lipid IV(A) | cytosol | 2.4.99.12 | CPMLCC_03059 | -
3-deoxy-D-manno-octulosonic acid transferase | CMP-3-deoxy-D-manno-octulosonate + KDO-lipid IV(A) => CMP + H+ + KDO(2)-lipid IV(A) | cytosol | 2.4.99.13 | CPMLCC_03059 | -
UDP-N-acetylglucosamine acyltransferase | (R)-3-Hydroxytetradecanoyl-[acyl-carrier protein] + UDP-N-acetyl-D-glucosamine <=> Acyl carrier protein + UDP-3-O-(3-hydroxytetradecanoyl)-N-acetylglucosamine | cytosol | 2.3.1.129 | CPMLCC_00894 or CPMLCC_01320 or (CPMLCC_00894 and CPMLCC_01320) | -
UDP-3-O-acetylglucosamine deacetylase | H2O + UDP-3-O-(3-hydroxytetradecanoyl)-N-acetylglucosamine => Acetate + UDP-3-O-(3-hydroxytetradecanoyl)-D-glucosamine | cytosol | 3.5.1.108 | - | -
UDP-3-O-(3-hydroxymyristoyl)glucosamine acyltransferase | (R)-3-Hydroxytetradecanoyl-[acyl-carrier protein] + UDP-3-O-(3-hydroxytetradecanoyl)-D-glucosamine => Acyl carrier protein + H+ + UDP-2,3-bis(3-hydroxytetradecanoyl)glucosamine | cytosol | 2.3.1.191 | CPMLCC_01322 | -
Lipid A disaccaride synthase | 2,3-Bis(3-hydroxytetradecanoyl)-beta-D-glucosaminyl 1-phosphate + UDP-2,3-bis(3-hydroxytetradecanoyl)glucosamine => H+ + Lipid A Disaccharide + UDP | cytosol | 2.4.1.182 | CPMLCC_01318 | -
Tetraacyldisaccharide 4'kinase | ATP + Lipid A Disaccharide => ADP + H+ + 2,3,2'3'-Tetrakis(beta-hydroxymyristoyl)-D-glucosaminyl-1,6-beta-D-glucosamine 1,4'-bisphosphate | cytosol | 2.7.1.130 | CPMLCC_03060 | -
UDP-sugar hydrolase | H2O + UDP-2,3-bis(3-hydroxytetradecanoyl)glucosamine => 2 H+ + 2,3-Bis(3-hydroxytetradecanoyl)-beta-D-glucosaminyl 1-phosphate + UMP | cytosol | 3.6.1.54 | CPMLCC_02962 | -

Genes: CPMLCC_04529, CPMLCC_01009, CPMLCC_01318, CPMLCC_03059, CPMLCC_03060, CPMLCC_01322, CPMLCC_00894, CPMLCC_01320, CPMLCC_02962

Subsystem: Lipopolysaccharide Biosynthesis / Recycling